A KEGG organism pathway
Organism: Edaphobacter sp. 12200R-103 (Prokaryotes > Bacteria > Acidobacteriota > Edaphobacter) (part 2 of 2)
Projected from a reference pathway through KEGG orthologs, so not all of it need apply to this organism.

[Further reactions]
  Acetaldehyde <=> Acetate. Acetaldehyde + NADP+ + H2O <=> Acetate + NADPH + H+ (R00711, EC 1.2.1.-). Catalysed by aldehyde dehydrogenase: GWR55_02905.
  Malonyl-CoA <=> Dodecanoyl-[acyl-carrier protein]. Malonyl-CoA + Acetyl-CoA <=> Dodecanoyl-[acyl-carrier protein] (R11671). Catalysed by 3-oxoacyl-[acyl-carrier protein] reductase: GWR55_09160, fabG (GWR55_10290), GWR55_11385, GWR55_11720, GWR55_12710; enoyl-[acyl-carrier protein] reductase I: GWR55_00400; [acyl-carrier-protein] S-malonyltransferase: GWR55_15265.
  L-Aspartate <=> Oxaloacetate. L-Aspartate + 2-Oxoglutarate <=> Oxaloacetate + L-Glutamate (R00355, EC 2.6.1.1). Catalysed by aspartate aminotransferase: GWR55_10215.
  Pyruvate <=> Phosphoenolpyruvate. ATP + Pyruvate <=> ADP + Phosphoenolpyruvate (R00200, EC 2.7.1.40). Catalysed by pyruvate kinase: pyk (GWR55_08635).
  Pyruvate <=> Acetyl-CoA. Pyruvate + CoA + NAD+ <=> Acetyl-CoA + CO2 + NADH + H+ (R00209, EC 1.2.1.104). Catalysed by pyruvate dehydrogenase E1 component: aceE (GWR55_05310); dihydrolipoyl dehydrogenase: lpdA; pyruvate dehydrogenase E2 component (dihydrolipoyllysine-residue acetyltransferase): GWR55_14050.
  Oxaloacetate <=> Phosphoenolpyruvate. GTP + Oxaloacetate <=> GDP + Phosphoenolpyruvate + CO2 (R00431, EC 4.1.1.32). Catalysed by phosphoenolpyruvate carboxykinase (GTP): GWR55_08560.
  Oxaloacetate <=> Phosphoenolpyruvate. ITP + Oxaloacetate <=> IDP + Phosphoenolpyruvate + CO2 (R00726, EC 4.1.1.32). Catalysed by phosphoenolpyruvate carboxykinase (GTP): GWR55_08560.
  4-Coumarate <=> 4-Hydroxystyrene. 4-Coumarate <=> 4-Hydroxystyrene + CO2 (R02952, EC 4.1.1.102). Catalysed by flavin prenyltransferase: GWR55_07845.
  Sinapyl alcohol <=> Syringyl lignin (R03919, EC 1.11.1.21). Catalysed by catalase-peroxidase: katG (GWR55_13855).
  3,4-Dihydroxy-L-phenylalanine <=> Dopamine. 3,4-Dihydroxy-L-phenylalanine <=> Dopamine + CO2 (R02080, EC 4.1.1.28). Catalysed by aromatic-L-amino-acid/L-tryptophan decarboxylase: GWR55_08990.
  L-Tyrosine <=> 3-(4-Hydroxyphenyl)pyruvate. L-Tyrosine + 2-Oxoglutarate <=> 3-(4-Hydroxyphenyl)pyruvate + L-Glutamate (R00734, EC 2.6.1.1, 2.6.1.9). Catalysed by aspartate aminotransferase: GWR55_10215; histidinol-phosphate aminotransferase: hisC.
  L-Tyrosine <=> Tyramine. L-Tyrosine <=> Tyramine + CO2 (R00736, EC 4.1.1.25, 4.1.1.28). Catalysed by aromatic-L-amino-acid/L-tryptophan decarboxylase: GWR55_08990; tyrosine decarboxylase / aspartate 1-decarboxylase: GWR55_18060.
  Coniferyl alcohol <=> Guaiacyl lignin (R02596, EC 1.11.1.21). Catalysed by catalase-peroxidase: katG.
  4-Coumaryl alcohol <=> p-Hydroxyphenyl lignin (R04007, EC 1.11.1.21). Catalysed by catalase-peroxidase: katG.
  Dimethylallyl diphosphate <=> tRNA containing 6-isopentenyladenosine. Dimethylallyl diphosphate + tRNA adenine <=> Diphosphate + tRNA containing 6-isopentenyladenosine (R01122, EC 2.5.1.75). Catalysed by tRNA dimethylallyltransferase: miaA (GWR55_17280).
  Dimethylallyl diphosphate <=> 1-Hydroxy-2-methyl-2-butenyl 4-diphosphate. Dimethylallyl diphosphate + 2 Oxidized ferredoxin + H2O <=> 1-Hydroxy-2-methyl-2-butenyl 4-diphosphate + 2 Reduced ferredoxin + 2 H+ (R08210, EC 1.17.7.4). Catalysed by 4-hydroxy-3-methylbut-2-en-1-yl diphosphate reductase: GWR55_04245.
  Chorismate <=> 3-[(1-Carboxyvinyl)oxy]benzoate. Chorismate <=> 3-[(1-Carboxyvinyl)oxy]benzoate + H2O (R10666, EC 4.2.1.151). Catalysed by chorismate dehydratase: GWR55_09020.
  3-[(1-Carboxyvinyl)oxy]benzoate <=> 6-Amino-6-deoxyfutalosine. S-Adenosyl-L-methionine + 3-[(1-Carboxyvinyl)oxy]benzoate + H2O <=> 6-Amino-6-deoxyfutalosine + L-Methionine + HCO3- (R10667, EC 2.5.1.120). Catalysed by aminodeoxyfutalosine synthase: mqnE (GWR55_07695).
  Dehypoxanthine futalosine <=> Cyclic dehypoxanthine futalosine. Dehypoxanthine futalosine + S-Adenosyl-L-methionine <=> Cyclic dehypoxanthine futalosine + 5'-Deoxyadenosine + L-Methionine (R08588, EC 1.21.98.1). Catalysed by cyclic dehypoxanthinyl futalosine synthase: mqnC (GWR55_10360).
  Cyclic dehypoxanthine futalosine <=> 1,4-Dihydroxy-6-naphthoate. Cyclic dehypoxanthine futalosine <=> 1,4-Dihydroxy-6-naphthoate + Glycerone (R08589, EC 4.1.99.29). Catalysed by 5,8-dihydroxy-2-naphthoate synthase: GWR55_04605.
  6-Amino-6-deoxyfutalosine <=> Futalosine. 6-Amino-6-deoxyfutalosine + H2O <=> Futalosine + Ammonia (R10695, EC 3.5.4.40). Catalysed by aminodeoxyfutalosine deaminase: add (GWR55_18195).
  2-Oxoglutarate <=> Succinyl-CoA. 2-Oxoglutarate + CoA + NAD+ <=> Succinyl-CoA + CO2 + NADH + H+ (R08549, EC 1.2.1.105). Catalysed by 2-oxoglutarate dehydrogenase E1 component: GWR55_08590; dihydrolipoyl dehydrogenase: lpdA.
  L-Glutamate <=> N-Acetyl-L-glutamate. Acetyl-CoA + L-Glutamate <=> CoA + N-Acetyl-L-glutamate (R00259, EC 2.3.1.1). Catalysed by amino-acid N-acetyltransferase: GWR55_04805; glutamate N-acetyltransferase / amino-acid N-acetyltransferase: argJ (GWR55_05240).
  N-Acetyl-L-glutamate <=> N-Acetyl-L-glutamate 5-phosphate. ATP + N-Acetyl-L-glutamate <=> ADP + N-Acetyl-L-glutamate 5-phosphate (R02649, EC 2.7.2.8). Catalysed by acetylglutamate kinase: argB (GWR55_04785).
  Uroporphyrinogen I <=> Coproporphyrinogen I. Uroporphyrinogen I <=> Coproporphyrinogen I + 4 CO2 (R04972, EC 4.1.1.37). Catalysed by uroporphyrinogen decarboxylase: hemE.
  Coproporphyrinogen III <=> Coproporphyrin III. Coproporphyrinogen III + 3 Oxygen <=> Coproporphyrin III + 3 Hydrogen peroxide (R04178, EC 1.3.3.15). Catalysed by protoporphyrinogen/coproporphyrinogen III oxidase: hemG.
  Protoporphyrin <=> Magnesium protoporphyrin. ATP + Protoporphyrin + Magnesium cation + H2O <=> ADP + Orthophosphate + Magnesium protoporphyrin + 2 H+ (R03877, EC 6.6.1.1). Catalysed by magnesium chelatase subunit I: GWR55_02620.
  Heme <=> Heme O. Heme + H2O + trans,trans-Farnesyl diphosphate <=> Heme O + Diphosphate (R07411, EC 2.5.1.141). Catalysed by heme o synthase: cyoE (GWR55_00360).
  Heme O <=> Heme A. Heme O + H2O + 2 Acceptor <=> Heme A + 2 Reduced acceptor (R07412, EC 1.17.99.9). Catalysed by heme a synthase: GWR55_05805.
  3-Phospho-D-glycerate <=> 3-Phospho-D-glyceroyl phosphate. ATP + 3-Phospho-D-glycerate <=> ADP + 3-Phospho-D-glyceroyl phosphate (R01512, EC 2.7.2.3). Catalysed by phosphoglycerate kinase: GWR55_01445.
  3-Phospho-D-glycerate <=> 3-Phosphonooxypyruvate. 3-Phospho-D-glycerate + NAD+ <=> 3-Phosphonooxypyruvate + NADH + H+ (R01513, EC 1.1.1.95). Catalysed by D-3-phosphoglycerate dehydrogenase / 2-oxoglutarate reductase: GWR55_14945, GWR55_16190.
  L-Serine <=> Pyruvate. L-Serine <=> Pyruvate + Ammonia (R00220, EC 4.3.1.19). Catalysed by threonine dehydratase: GWR55_12175, GWR55_13355.
  L-Serine <=> O-Phospho-L-serine. O-Phospho-L-serine + H2O <=> L-Serine + Orthophosphate (R00582, EC 3.1.3.3). Catalysed by phosphoserine phosphatase: serB (GWR55_16360).
  L-Cystathionine <=> L-Cysteine. L-Cystathionine + H2O <=> L-Cysteine + Ammonia + 2-Oxobutanoate (R01001, EC 4.4.1.1). Catalysed by cystathionine gamma-lyase: GWR55_00065; cystathionine gamma-lyase / homocysteine desulfhydrase: GWR55_01120.
  L-Homocysteine <=> L-Methionine. 5-Methyltetrahydrofolate + L-Homocysteine <=> Tetrahydrofolate + L-Methionine (R00946, EC 2.1.1.13). Catalysed by 5-methyltetrahydrofolate--homocysteine methyltransferase: GWR55_03705, metH (GWR55_03710); methionine synthase / methylenetetrahydrofolate reductase (NADH): GWR55_01995.
  2-(2'-Methylthio)ethylmalic acid <=> 3-(2'-Methylthio)ethylmalic acid (R08620, EC 4.2.1.170). Catalysed by 3-isopropylmalate/(R)-2-methylmalate dehydratase large subunit: leuC.
  2-Oxo-5-methylthiopentanoic acid <=> Homomethionine. 2-Oxo-5-methylthiopentanoic acid + L-Amino acid <=> Homomethionine + 2-Oxo acid (R08622, EC 2.6.1.-). Catalysed by branched-chain amino acid aminotransferase: GWR55_11160.
  L-Homocysteine <=> L-Methionine. 5-Methyltetrahydropteroyltri-L-glutamate + L-Homocysteine <=> Tetrahydropteroyltri-L-glutamate + L-Methionine (R04405, EC 2.1.1.14). Catalysed by 5-methyltetrahydropteroyltriglutamate--homocysteine methyltransferase: metE (GWR55_12640).
  D-Glycerate <=> 2-Phospho-D-glycerate. D-Glycerate + ATP <=> 2-Phospho-D-glycerate + ADP (R08572, EC 2.7.1.165). Catalysed by glycerate 2-kinase: GWR55_11015.
  2-Phospho-D-glycerate <=> Phosphoenolpyruvate. 2-Phospho-D-glycerate <=> Phosphoenolpyruvate + H2O (R00658, EC 4.2.1.11). Catalysed by enolase 1/2/3: eno (GWR55_03500).
  2-Phospho-D-glycerate <=> 3-Phospho-D-glycerate (R01518, EC 5.4.2.12). Catalysed by 2,3-bisphosphoglycerate-independent phosphoglycerate mutase: GWR55_03345.
  Ammonia <=> L-Glutamine. L-Glutamine + H2O <=> L-Glutamate + Ammonia (R00256, EC 3.5.1.2, 6.3.5.5). Catalysed by carbamoyl-phosphate synthase large subunit: carB; carbamoyl-phosphate synthase small subunit: carA; phosphoribosylformylglycinamidine synthase subunit PurQ / glutaminase: purQ (GWR55_05385).
  L-Proline <=> (S)-1-Pyrroline-5-carboxylate. L-Proline + NAD+ <=> (S)-1-Pyrroline-5-carboxylate + NADH + H+ (R01248, EC 1.5.1.2). Catalysed by pyrroline-5-carboxylate reductase: proC (GWR55_05800).
  L-Proline <=> (S)-1-Pyrroline-5-carboxylate. L-Proline + NADP+ <=> (S)-1-Pyrroline-5-carboxylate + NADPH + H+ (R01251, EC 1.5.1.2). Catalysed by pyrroline-5-carboxylate reductase: proC.
  L-Proline <=> (S)-1-Pyrroline-5-carboxylate. L-Proline + Quinone <=> (S)-1-Pyrroline-5-carboxylate + Hydroquinone (R01253, EC 1.5.5.2). Catalysed by proline dehydrogenase: GWR55_00550.
  ATP + Glycerol <=> ADP + sn-Glycerol 3-phosphate (R00847, EC 2.7.1.30). Catalysed by glycerol kinase: glpK (GWR55_17075).
  CDP-diacylglycerol <=> Phosphatidylserine. CDP-diacylglycerol + L-Serine <=> CMP + Phosphatidylserine (R01800, EC 2.7.8.8). Catalysed by CDP-diacylglycerol---serine O-phosphatidyltransferase: pssA (GWR55_01635).
  Phosphatidylserine <=> Phosphatidylethanolamine. Phosphatidylserine <=> Phosphatidylethanolamine + CO2 (R02055, EC 4.1.1.65). Catalysed by phosphatidylserine decarboxylase: GWR55_01630.
  Phosphatidate <=> CDP-diacylglycerol. CTP + Phosphatidate <=> Diphosphate + CDP-diacylglycerol (R01799, EC 2.7.7.41). Catalysed by phosphatidate cytidylyltransferase: GWR55_00235.
  Phosphatidate <=> 1-Acyl-sn-glycerol 3-phosphate. Phosphatidate + CoA <=> 1-Acyl-sn-glycerol 3-phosphate + Acyl-CoA (R02241, EC 2.3.1.51). Catalysed by 1-acyl-sn-glycerol-3-phosphate acyltransferase: GWR55_09385, GWR55_13875.
  Phosphatidylcholine <=> 1,2-Diacyl-sn-glycerol. Phosphatidylcholine + H2O <=> 1,2-Diacyl-sn-glycerol + Choline phosphate (R01312, EC 3.1.4.3). Catalysed by phospholipase C: GWR55_04620, GWR55_06345, GWR55_12435, GWR55_13730.
  Phosphatidylethanolamine <=> 1,2-Diacyl-sn-glycerol. Phosphatidylethanolamine + H2O <=> 1,2-Diacyl-sn-glycerol + Ethanolamine phosphate (R02052, EC 3.1.4.3). Catalysed by phospholipase C: GWR55_04620, GWR55_06345, GWR55_12435, GWR55_13730.
  ADP <=> ATP. ATP + NDP <=> ADP + Nucleoside triphosphate (R00331, EC 2.7.4.6). Catalysed by nucleoside-diphosphate kinase: ndk (GWR55_11055).
  L-Ornithine <=> L-Glutamate 5-semialdehyde. L-Ornithine + 2-Oxoglutarate <=> L-Glutamate 5-semialdehyde + L-Glutamate (R00667, EC 2.6.1.13). Catalysed by ornithine--oxo-acid transaminase: rocD (GWR55_09720).
  N-Acetyl-L-glutamate 5-semialdehyde <=> N-Acetyl-L-glutamate 5-phosphate. N-Acetyl-L-glutamate 5-semialdehyde + Orthophosphate + NADP+ <=> N-Acetyl-L-glutamate 5-phosphate + NADPH + H+ (R03443, EC 1.2.1.38). Catalysed by N-acetyl-gamma-glutamyl-phosphate reductase: argC (GWR55_04780).
  sn-Glycerol 3-phosphate <=> Glycerone phosphate. sn-Glycerol 3-phosphate + NAD+ <=> Glycerone phosphate + NADH + H+ (R00842, EC 1.1.1.94). Catalysed by glycerol-3-phosphate dehydrogenase (NAD(P)+): GWR55_09130.
  sn-Glycerol 3-phosphate <=> Glycerone phosphate. sn-Glycerol 3-phosphate + NADP+ <=> Glycerone phosphate + NADPH + H+ (R00844, EC 1.1.1.94). Catalysed by glycerol-3-phosphate dehydrogenase (NAD(P)+): GWR55_09130.
  sn-Glycerol 3-phosphate <=> Glycerone phosphate. sn-Glycerol 3-phosphate + FAD <=> Glycerone phosphate + FADH2 (R00848, EC 1.1.5.3). Catalysed by glycerol-3-phosphate dehydrogenase: GWR55_17070.
  sn-Glycerol 3-phosphate <=> 1-Acyl-sn-glycerol 3-phosphate. Acyl phosphate + sn-Glycerol 3-phosphate <=> 1-Acyl-sn-glycerol 3-phosphate + Orthophosphate (R12241, EC 2.3.1.275). Catalysed by acyl phosphate:glycerol-3-phosphate acyltransferase: plsY (GWR55_09125).
  D-Ribulose 5-phosphate <=> D-Xylulose 5-phosphate (R01529, EC 5.1.3.1). Catalysed by ribulose-phosphate 3-epimerase: GWR55_10040.
  2-Polyprenyl-6-methoxy-1,4-benzoquinone <=> 2-Polyprenyl-3-methyl-6-methoxy-1,4-benzoquinone. 2-Polyprenyl-6-methoxy-1,4-benzoquinone + S-Adenosyl-L-methionine <=> 2-Polyprenyl-3-methyl-6-methoxy-1,4-benzoquinone + S-Adenosyl-L-homocysteine (R08774). Catalysed by demethylmenaquinone methyltransferase / 2-methoxy-6-polyprenyl-1,4-benzoquinol methylase: GWR55_00940.
  D-Fructose 6-phosphate <=> D-Fructose 1,6-bisphosphate. ATP + D-Fructose 6-phosphate <=> ADP + D-Fructose 1,6-bisphosphate (R00756, EC 2.7.1.11). Catalysed by ATP-dependent phosphofructokinase / diphosphate-dependent phosphofructokinase: GWR55_04745.
  D-Fructose 1,6-bisphosphate <=> Glycerone phosphate + D-Glyceraldehyde 3-phosphate (R01068, EC 4.1.2.13). Catalysed by fructose-bisphosphate aldolase, class II: GWR55_07910.
  D-Glyceraldehyde 3-phosphate <=> Glycerone phosphate (R01015, EC 5.3.1.1). Catalysed by triosephosphate isomerase (TIM): GWR55_01440.
  D-Glyceraldehyde 3-phosphate <=> 3-Phospho-D-glyceroyl phosphate. D-Glyceraldehyde 3-phosphate + Orthophosphate + NAD+ <=> 3-Phospho-D-glyceroyl phosphate + NADH + H+ (R01061, EC 1.2.1.12). Catalysed by glyceraldehyde 3-phosphate dehydrogenase (phosphorylating): gap (GWR55_01460).
  D-Glyceraldehyde 3-phosphate + D-Fructose 6-phosphate <=> D-Erythrose 4-phosphate + D-Xylulose 5-phosphate. D-Fructose 6-phosphate + D-Glyceraldehyde 3-phosphate <=> D-Erythrose 4-phosphate + D-Xylulose 5-phosphate (R01067, EC 2.2.1.1). Catalysed by transketolase: GWR55_11335, GWR55_15530, GWR55_15535, tkt (GWR55_17915).
  D-Glyceraldehyde 3-phosphate + Sedoheptulose 7-phosphate <=> D-Xylulose 5-phosphate + D-Ribose 5-phosphate. Sedoheptulose 7-phosphate + D-Glyceraldehyde 3-phosphate <=> D-Ribose 5-phosphate + D-Xylulose 5-phosphate (R01641, EC 2.2.1.1). Catalysed by transketolase: GWR55_11335, GWR55_15530, GWR55_15535, tkt.
  D-Ribose 5-phosphate <=> 5-Phospho-alpha-D-ribose 1-diphosphate. ATP + D-Ribose 5-phosphate <=> AMP + 5-Phospho-alpha-D-ribose 1-diphosphate (R01049, EC 2.7.6.1). Catalysed by ribose-phosphate pyrophosphokinase: GWR55_12870.
  D-Ribose 5-phosphate <=> D-Ribulose 5-phosphate (R01056, EC 5.3.1.6). Catalysed by ribose 5-phosphate isomerase A: rpiA (GWR55_15610).
  D-Glyceraldehyde 3-phosphate + Sedoheptulose 7-phosphate <=> D-Erythrose 4-phosphate + D-Fructose 6-phosphate. Sedoheptulose 7-phosphate + D-Glyceraldehyde 3-phosphate <=> D-Erythrose 4-phosphate + D-Fructose 6-phosphate (R08575, EC 2.2.1.2). Catalysed by transaldolase: GWR55_12750.
  D-Fructose 6-phosphate <=> D-Fructose 1,6-bisphosphate. D-Fructose 1,6-bisphosphate + H2O <=> D-Fructose 6-phosphate + Orthophosphate (R00762, EC 3.1.3.11). Catalysed by fructose-1,6-bisphosphatase I: fbp (GWR55_08475).
  D-Fructose 6-phosphate <=> D-Fructose 1,6-bisphosphate. Diphosphate + D-Fructose 6-phosphate <=> Orthophosphate + D-Fructose 1,6-bisphosphate (R00764, EC 2.7.1.90). Catalysed by ATP-dependent phosphofructokinase / diphosphate-dependent phosphofructokinase: GWR55_04745.
  2-Oxoadipate <=> Glutaryl-CoA. 2-Oxoadipate + CoA + NAD+ <=> Glutaryl-CoA + CO2 + NADH + H+ (R01933, EC 1.2.1.-). Catalysed by dihydrolipoyl dehydrogenase: lpdA.
  Cephalosporin C <=> (7R)-7-(5-Carboxy-5-oxopentanoyl)aminocephalosporinate. Cephalosporin C + H2O + Oxygen <=> (7R)-7-(5-Carboxy-5-oxopentanoyl)aminocephalosporinate + Ammonia + Hydrogen peroxide (R07400, EC 1.4.3.3). Catalysed by D-amino-acid oxidase: GWR55_00010.
  Indole <=> L-Tryptophan. L-Serine + Indole <=> L-Tryptophan + H2O (R00674, EC 4.2.1.20). Catalysed by tryptophan synthase alpha chain: GWR55_13335; tryptophan synthase beta chain: trpB.
  L-Arginine <=> Agmatine. L-Arginine <=> Agmatine + CO2 (R00566, EC 4.1.1.19). Catalysed by arginine decarboxylase: GWR55_04075.
  Agmatine <=> N-Carbamoylputrescine. Agmatine + H2O <=> N-Carbamoylputrescine + Ammonia (R01416, EC 3.5.3.12). Catalysed by agmatine deiminase: GWR55_07800.
  Propanoyl-CoA <=> (S)-Methylmalonyl-CoA. ATP + Propanoyl-CoA + HCO3- <=> ADP + Orthophosphate + (S)-Methylmalonyl-CoA (R01859, EC 6.4.1.3). Catalysed by propionyl-CoA carboxylase beta subunit: GWR55_12395.
  Prephenate <=> 3-(4-Hydroxyphenyl)pyruvate. Prephenate + NAD+ <=> 3-(4-Hydroxyphenyl)pyruvate + CO2 + NADH + H+ (R01728, EC 1.3.1.12). Catalysed by prephenate dehydrogenase: GWR55_13350.
  Isocitrate <=> 2-Oxoglutarate. Isocitrate + NAD+ <=> 2-Oxoglutarate + CO2 + NADH + H+ (R00709, EC 1.1.1.41). Catalysed by isocitrate dehydrogenase (NAD+): GWR55_10605.
  Isocitrate <=> Oxalosuccinate. Isocitrate + NADP+ <=> Oxalosuccinate + NADPH + H+ (R01899, EC 1.1.1.42). Catalysed by isocitrate dehydrogenase: GWR55_06030.
  Oxalosuccinate <=> 2-Oxoglutarate. Oxalosuccinate <=> 2-Oxoglutarate + CO2 (R00268, EC 1.1.1.42). Catalysed by isocitrate dehydrogenase: GWR55_06030.
  (S)-Malate <=> Fumarate. (S)-Malate <=> Fumarate + H2O (R01082, EC 4.2.1.2). Catalysed by fumarate hydratase, class I: GWR55_10770.
  D-Glucose 1-phosphate <=> alpha-D-Glucose 6-phosphate (R00959, EC 5.4.2.2). Catalysed by phosphoglucomutase: GWR55_06820.
  alpha-D-Glucose 6-phosphate <=> beta-D-Glucose 6-phosphate (R02739, EC 5.1.3.15, 5.3.1.9). Catalysed by glucose-6-phosphate 1-epimerase: GWR55_14290; glucose-6-phosphate isomerase: pgi (GWR55_05595).
  beta-D-Glucose 6-phosphate <=> D-Glucono-1,5-lactone 6-phosphate. beta-D-Glucose 6-phosphate + NADP+ <=> D-Glucono-1,5-lactone 6-phosphate + NADPH + H+ (R02736, EC 1.1.1.363, 1.1.1.49). Catalysed by glucose-6-phosphate 1-dehydrogenase: zwf (GWR55_03510), zwf (GWR55_17930).
  D-Glucono-1,5-lactone 6-phosphate <=> 6-Phospho-D-gluconate. D-Glucono-1,5-lactone 6-phosphate + H2O <=> 6-Phospho-D-gluconate (R02035, EC 3.1.1.31). Catalysed by 6-phosphogluconolactonase: pgl (GWR55_17935); 6-phosphogluconolactonase: GWR55_00435, GWR55_03220, GWR55_03285, GWR55_03290, GWR55_09445, GWR55_09450, GWR55_10855, GWR55_16620, GWR55_17555.
  6-Phospho-D-gluconate <=> D-Ribulose 5-phosphate. 6-Phospho-D-gluconate + NADP+ <=> D-Ribulose 5-phosphate + CO2 + NADPH + H+ (R01528, EC 1.1.1.44). Catalysed by 6-phosphogluconate dehydrogenase: gnd (GWR55_03505), gnd (GWR55_17925), gnd (GWR55_18770).
  6-Phospho-D-gluconate <=> D-Ribulose 5-phosphate. 6-Phospho-D-gluconate + NAD+ <=> D-Ribulose 5-phosphate + CO2 + NADH + H+ (R10221, EC 1.1.1.343). Catalysed by 6-phosphogluconate dehydrogenase: gnd.
  beta-D-Glucose 6-phosphate <=> D-Glucono-1,5-lactone 6-phosphate. beta-D-Glucose 6-phosphate + NAD+ <=> D-Glucono-1,5-lactone 6-phosphate + NADH + H+ (R10907, EC 1.1.1.363). Catalysed by glucose-6-phosphate 1-dehydrogenase: zwf.
  alpha-D-Glucose 6-phosphate <=> beta-D-Fructose 6-phosphate (R02740, EC 5.3.1.9). Catalysed by glucose-6-phosphate isomerase: pgi.
  alpha-D-Glucose 6-phosphate <=> D-Fructose 6-phosphate (R13199, EC 5.3.1.9). Catalysed by glucose-6-phosphate isomerase: pgi.
  D-Glucose 1-phosphate <=> D-Glucose 6-phosphate (R08639, EC 5.4.2.2). Catalysed by phosphoglucomutase: GWR55_06820.
  D-Glucose 6-phosphate <=> D-Glucose. ATP + D-Glucose <=> ADP + D-Glucose 6-phosphate (R00299, EC 2.7.1.2). Catalysed by glucokinase: GWR55_17400, glk (GWR55_17940).
  D-Glucono-1,5-lactone <=> D-Gluconic acid. D-Glucono-1,5-lactone + H2O <=> D-Gluconic acid (R01519, EC 3.1.1.17). Catalysed by gluconolactonase: GWR55_11305, GWR55_11345, GWR55_16615, GWR55_18755.
  D-Gluconic acid <=> 6-Phospho-D-gluconate. ATP + D-Gluconic acid <=> ADP + 6-Phospho-D-gluconate (R01737, EC 2.7.1.12). Catalysed by gluconokinase: GWR55_05675.
  D-Glucose <=> D-Glucono-1,5-lactone. D-Glucose + Ubiquinone <=> D-Glucono-1,5-lactone + Ubiquinol (R06620, EC 1.1.5.2). Catalysed by quinoprotein glucose dehydrogenase: GWR55_00340, GWR55_10235.
  D-Glucose 6-phosphate <=> D-Fructose 6-phosphate (R00771, EC 5.3.1.9). Catalysed by glucose-6-phosphate isomerase: pgi.
  D-Glucose 6-phosphate <=> 1D-myo-Inositol 3-phosphate (R07324, EC 5.5.1.4). Catalysed by myo-inositol-1-phosphate synthase: GWR55_04115.
  1D-myo-Inositol 3-phosphate <=> myo-Inositol. 1D-myo-Inositol 3-phosphate + H2O <=> myo-Inositol + Orthophosphate (R01187, EC 3.1.3.25). Catalysed by myo-inositol-1(or 4)-monophosphatase: GWR55_02690.
  Starch <=> D-Glucose 1-phosphate. Starch + Orthophosphate <=> Amylose + D-Glucose 1-phosphate (R02111, EC 2.4.1.1). Catalysed by glycogen phosphorylase: glgP (GWR55_18065); 4-alpha-glucanotransferase: malQ (GWR55_04205).
  Starch <=> Maltose + Dextrin. Starch <=> Dextrin + Maltose (R02112, EC 3.2.1.1). Catalysed by alpha-amylase: GWR55_05380; maltose alpha-D-glucosyltransferase / alpha-amylase: treS (GWR55_09260).
  Maltodextrin <=> Maltose. Maltodextrin + H2O <=> Maltose (R11262, EC 3.2.1.1). Catalysed by alpha-amylase: GWR55_05380; maltose alpha-D-glucosyltransferase / alpha-amylase: treS.
  alpha,alpha-Trehalose <=> D-Glucose. alpha,alpha-Trehalose + H2O <=> 2 D-Glucose (R00010, EC 3.2.1.28). Catalysed by alpha,alpha-trehalase: GWR55_01160.
  Succinate <=> Succinyl-CoA. ATP + Succinate + CoA <=> ADP + Orthophosphate + Succinyl-CoA (R00405, EC 6.2.1.5). Catalysed by succinyl-CoA synthetase alpha subunit: sucD (GWR55_11065); succinyl-CoA synthetase beta subunit: sucC (GWR55_11070).
  Succinate <=> Fumarate. Quinone + Succinate <=> Hydroquinone + Fumarate (R02164, EC 1.3.5.1). Catalysed by succinate dehydrogenase flavoprotein subunit: sdhA (GWR55_05965); succinate dehydrogenase iron-sulfur subunit: sdhB (GWR55_05980); succinate dehydrogenase cytochrome b subunit: GWR55_05960.
  L-Threonine <=> Glycine. L-Threonine <=> Glycine + Acetaldehyde (R00751, EC 4.1.2.48). Catalysed by threonine aldolase: ltaE (GWR55_03580).
  L-Threonine <=> 2-Oxobutanoate. L-Threonine <=> 2-Oxobutanoate + Ammonia (R00996, EC 4.3.1.19). Catalysed by threonine dehydratase: GWR55_12175, GWR55_13355.
  Penicillin <=> 6-Aminopenicillanate. Penicillin + H2O <=> Carboxylate + 6-Aminopenicillanate (R02170, EC 3.5.1.11). Catalysed by penicillin G amidase: GWR55_00200.
  Penicillin <=> Penicilloic acid. Penicillin + H2O <=> Penicilloic acid (R06363, EC 3.5.2.6). Catalysed by beta-lactamase class A: bla (GWR55_12540).
  Fe-coproporphyrin III <=> Coproporphyrin III. Fe-coproporphyrin III + 2 H+ <=> Coproporphyrin III + Fe2+ (R11329, EC 4.99.1.9). Catalysed by protoporphyrin/coproporphyrin ferrochelatase: GWR55_15830.
  Aminofructose 6-phosphate <=> Iminoerythrose 4-phosphate. Aminofructose 6-phosphate + D-Ribose 5-phosphate <=> Iminoerythrose 4-phosphate + Sedoheptulose 7-phosphate (R06590, EC 2.2.1.1). Catalysed by transketolase: GWR55_11335, GWR55_15530, GWR55_15535, tkt.
  AMP <=> ADP. ATP + AMP <=> 2 ADP (R00127, EC 2.7.4.3). Catalysed by adenylate kinase: GWR55_18590.
  IMP <=> 1-(5'-Phosphoribosyl)-5-formamido-4-imidazolecarboxamide. IMP + H2O <=> 1-(5'-Phosphoribosyl)-5-formamido-4-imidazolecarboxamide (R01127, EC 3.5.4.10). Catalysed by phosphoribosylaminoimidazolecarboxamide formyltransferase / IMP cyclohydrolase: purH (GWR55_04550).
  IMP <=> Xanthosine 5'-phosphate. IMP + NAD+ + H2O <=> Xanthosine 5'-phosphate + NADH + H+ (R01130, EC 1.1.1.205). Catalysed by IMP dehydrogenase: guaB (GWR55_18695).
  Xanthosine 5'-phosphate <=> Xanthine. Xanthosine 5'-phosphate + Diphosphate <=> Xanthine + 5-Phospho-alpha-D-ribose 1-diphosphate (R02142, EC 2.4.2.8). Catalysed by hypoxanthine phosphoribosyltransferase: hpt (GWR55_02070).
  Xanthosine <=> Xanthine. Xanthosine + Orthophosphate <=> Xanthine + alpha-D-Ribose 1-phosphate (R02297, EC 2.4.2.1). Catalysed by purine-nucleoside phosphorylase: GWR55_06750.
  Sulfate <=> Adenylyl sulfate. ATP + Sulfate <=> Diphosphate + Adenylyl sulfate (R00529, EC 2.7.7.4). Catalysed by sulfate adenylyltransferase subunit 1: cysN (GWR55_09295); sulfate adenylyltransferase subunit 2: cysD (GWR55_09300).
  L-Asparagine <=> L-Aspartate. ATP + L-Aspartate + L-Glutamine + H2O <=> AMP + Diphosphate + L-Asparagine + L-Glutamate (R00578, EC 6.3.5.4). Catalysed by asparagine synthase (glutamine-hydrolysing): asnB (GWR55_13025).
  N-Acetylornithine <=> L-Ornithine. N-Acetylornithine + H2O <=> Acetate + L-Ornithine (R00669, EC 3.5.1.16). Catalysed by acetylornithine deacetylase: GWR55_04300.
  Ethanol <=> Acetaldehyde. Ethanol + NADP+ <=> Acetaldehyde + NADPH + H+ (R00746, EC 1.1.1.2). Catalysed by alcohol/geraniol dehydrogenase (NADP+): GWR55_03800; alcohol dehydrogenase (NADP+): GWR55_10845.
  Ethanol <=> Acetaldehyde. Ethanol + NAD+ <=> Acetaldehyde + NADH + H+ (R00754, EC 1.1.1.1). Catalysed by alcohol dehydrogenase, propanol-preferring: GWR55_12600; alcohol / (R,R)-butanediol / aldehyde dehydrogenase: GWR55_03890.
  5-Phosphoribosylamine <=> 5-Phospho-alpha-D-ribose 1-diphosphate. 5-Phosphoribosylamine + Diphosphate + L-Glutamate <=> L-Glutamine + 5-Phospho-alpha-D-ribose 1-diphosphate + H2O (R01072, EC 2.4.2.14). Catalysed by amidophosphoribosyltransferase: GWR55_14805.
  L-Leucine <=> 4-Methyl-2-oxopentanoate. L-Leucine + 2-Oxoglutarate <=> 4-Methyl-2-oxopentanoate + L-Glutamate (R01090, EC 2.6.1.42). Catalysed by branched-chain amino acid aminotransferase: GWR55_11160.
  alpha-D-Glucose <=> beta-D-Glucose (R01602, EC 5.1.3.3). Catalysed by aldose 1-epimerase: GWR55_03755, GWR55_06100, GWR55_11030.
  beta-D-Glucose <=> beta-D-Glucose 6-phosphate. ATP + beta-D-Glucose <=> ADP + beta-D-Glucose 6-phosphate (R01600, EC 2.7.1.2). Catalysed by glucokinase: GWR55_17400, glk.
  beta-D-Glucose <=> beta-D-Glucose 6-phosphate. Polyphosphate + beta-D-Glucose <=> Polyphosphate + beta-D-Glucose 6-phosphate (R02187, EC 2.7.1.63). Catalysed by polyphosphate glucokinase: GWR55_08665.
  Apo-[acyl-carrier protein] <=> Acyl-carrier protein. CoA + Apo-[acyl-carrier protein] <=> Adenosine 3',5'-bisphosphate + Acyl-carrier protein (R01625, EC 2.7.8.7). Catalysed by holo-[acyl-carrier protein] synthase: GWR55_09395.
  alpha-D-Glucose <=> alpha-D-Glucose 6-phosphate. ATP + alpha-D-Glucose <=> ADP + alpha-D-Glucose 6-phosphate (R01786, EC 2.7.1.2). Catalysed by glucokinase: GWR55_17400, glk.
  alpha-D-Glucose <=> alpha-D-Glucose 6-phosphate. Polyphosphate + alpha-D-Glucose <=> Polyphosphate + alpha-D-Glucose 6-phosphate (R02189, EC 2.7.1.63). Catalysed by polyphosphate glucokinase: GWR55_08665.
  N-Acetylornithine <=> N-Acetyl-L-glutamate 5-semialdehyde. N-Acetylornithine + 2-Oxoglutarate <=> N-Acetyl-L-glutamate 5-semialdehyde + L-Glutamate (R02283, EC 2.6.1.11). Catalysed by acetylornithine/N-succinyldiaminopimelate aminotransferase: GWR55_04790.
  Bilirubin beta-diglucuronide <=> D-Urobilinogen. Bilirubin beta-diglucuronide + 2 H2O + 3 Reduced acceptor <=> D-Urobilinogen + 2 D-Glucuronate + 3 Acceptor (R04979, EC 3.2.1.31). Catalysed by beta-glucuronidase: GWR55_10220.
  Prunasin <=> Mandelonitrile. Prunasin + H2O <=> Mandelonitrile + D-Glucose (R02558, EC 3.2.1.21). Catalysed by beta-glucosidase: GWR55_02190, GWR55_10435, GWR55_11315, bglX; beta-glucosidase: GWR55_09055.
  (R,R)-Butane-2,3-diol <=> (R)-Acetoin. (R,R)-Butane-2,3-diol + NAD+ <=> (R)-Acetoin + NADH + H+ (R02946, EC 1.1.1.4). Catalysed by alcohol / (R,R)-butanediol / aldehyde dehydrogenase: GWR55_03890.
  Prunasin <=> Amygdalin. Prunasin + D-Glucose <=> Amygdalin + H2O (R02985, EC 3.2.1.21). Catalysed by beta-glucosidase: GWR55_02190, GWR55_10435, GWR55_11315, bglX; beta-glucosidase: GWR55_09055.
  (S)-3-Hydroxybutanoyl-CoA <=> Crotonoyl-CoA. (S)-3-Hydroxybutanoyl-CoA <=> Crotonoyl-CoA + H2O (R03026, EC 4.2.1.150). Catalysed by short-chain-enoyl-CoA hydratase: GWR55_18435.
  5-Phosphoribosylamine <=> 5'-Phosphoribosylglycinamide. ATP + 5-Phosphoribosylamine + Glycine <=> ADP + Orthophosphate + 5'-Phosphoribosylglycinamide (R04144, EC 6.3.4.13). Catalysed by phosphoribosylamine---glycine ligase: purD (GWR55_13370).
  5'-Phosphoribosylglycinamide <=> 5'-Phosphoribosyl-N-formylglycinamide. 10-Formyltetrahydrofolate + 5'-Phosphoribosylglycinamide <=> Tetrahydrofolate + 5'-Phosphoribosyl-N-formylglycinamide (R04325, EC 2.1.2.2). Catalysed by phosphoribosylglycinamide formyltransferase 1: GWR55_15005.
  5'-Phosphoribosyl-N-formylglycinamide <=> 2-(Formamido)-N1-(5'-phosphoribosyl)acetamidine. ATP + 5'-Phosphoribosyl-N-formylglycinamide + L-Glutamine + H2O <=> ADP + Orthophosphate + 2-(Formamido)-N1-(5'-phosphoribosyl)acetamidine + L-Glutamate (R04463, EC 6.3.5.3). Catalysed by phosphoribosylformylglycinamidine synthase subunit PurS: purS (GWR55_15840); phosphoribosylformylglycinamidine synthase subunit PurQ / glutaminase: purQ; phosphoribosylformylglycinamidine synthase subunit PurL: purL (GWR55_14800).
  2-(Formamido)-N1-(5'-phosphoribosyl)acetamidine <=> Aminoimidazole ribotide. ATP + 2-(Formamido)-N1-(5'-phosphoribosyl)acetamidine <=> ADP + Orthophosphate + Aminoimidazole ribotide (R04208, EC 6.3.3.1). Catalysed by phosphoribosylformylglycinamidine cyclo-ligase: GWR55_14985.
  Aminoimidazole ribotide <=> 5-Carboxyamino-1-(5-phospho-D-ribosyl)imidazole. ATP + Aminoimidazole ribotide + HCO3- <=> ADP + Orthophosphate + 5-Carboxyamino-1-(5-phospho-D-ribosyl)imidazole (R07404, EC 6.3.4.18). Catalysed by 5-(carboxyamino)imidazole ribonucleotide synthase: purK (GWR55_13710).
  5-Carboxyamino-1-(5-phospho-D-ribosyl)imidazole <=> 1-(5-Phospho-D-ribosyl)-5-amino-4-imidazolecarboxylate (R07405, EC 5.4.99.18). Catalysed by 5-(carboxyamino)imidazole ribonucleotide mutase: purE (GWR55_13715).
  1-(5-Phospho-D-ribosyl)-5-amino-4-imidazolecarboxylate <=> 1-(5'-Phosphoribosyl)-5-amino-4-(N-succinocarboxamide)-imidazole. ATP + 1-(5-Phospho-D-ribosyl)-5-amino-4-imidazolecarboxylate + L-Aspartate <=> ADP + Orthophosphate + 1-(5'-Phosphoribosyl)-5-amino-4-(N-succinocarboxamide)-imidazole (R04591, EC 6.3.2.6). Catalysed by phosphoribosylaminoimidazole-succinocarboxamide synthase: GWR55_07500.
  1-(5'-Phosphoribosyl)-5-amino-4-(N-succinocarboxamide)-imidazole <=> 1-(5'-Phosphoribosyl)-5-amino-4-imidazolecarboxamide. 1-(5'-Phosphoribosyl)-5-amino-4-(N-succinocarboxamide)-imidazole <=> Fumarate + 1-(5'-Phosphoribosyl)-5-amino-4-imidazolecarboxamide (R04559, EC 4.3.2.2). Catalysed by adenylosuccinate lyase: GWR55_07830.
  1-(5'-Phosphoribosyl)-5-amino-4-imidazolecarboxamide <=> 1-(5'-Phosphoribosyl)-5-formamido-4-imidazolecarboxamide. 10-Formyltetrahydrofolate + 1-(5'-Phosphoribosyl)-5-amino-4-imidazolecarboxamide <=> Tetrahydrofolate + 1-(5'-Phosphoribosyl)-5-formamido-4-imidazolecarboxamide (R04560, EC 2.1.2.3). Catalysed by phosphoribosylaminoimidazolecarboxamide formyltransferase / IMP cyclohydrolase: purH.
  2-Octaprenyl-6-methoxy-1,4-benzoquinone <=> 2-Octaprenyl-3-methyl-6-methoxy-1,4-benzoquinone. 2-Octaprenyl-6-methoxy-1,4-benzoquinone + S-Adenosyl-L-methionine <=> 2-Octaprenyl-3-methyl-6-methoxy-1,4-benzoquinone + S-Adenosyl-L-homocysteine (R04990). Catalysed by demethylmenaquinone methyltransferase / 2-methoxy-6-polyprenyl-1,4-benzoquinol methylase: GWR55_00940.
  Ethanol <=> Acetaldehyde. Ethanol + 2 Ferricytochrome c <=> 2 Ferrocytochrome c + Acetaldehyde + 2 H+ (R05198, EC 1.1.2.8). Catalysed by alcohol dehydrogenase (cytochrome c): GWR55_16325, GWR55_18760.
  Diplopterol <=> Squalene. Squalene + H2O <=> Diplopterol (R07323, EC 4.2.1.129). Catalysed by squalene-hopene/tetraprenyl-beta-curcumene cyclase: shc (GWR55_04250).
  UDP-glucose <=> D-Glucose 1-phosphate. UTP + D-Glucose 1-phosphate <=> Diphosphate + UDP-glucose (R00289, EC 2.7.7.9). Catalysed by UTP--glucose-1-phosphate uridylyltransferase: galU (GWR55_12485).
  D-Fructose <=> D-Fructose 6-phosphate. ATP + D-Fructose <=> ADP + D-Fructose 6-phosphate (R00760, EC 2.7.1.4). Catalysed by fructokinase: mak (GWR55_01645), GWR55_06175.
  Sucrose <=> D-Fructose. Sucrose + H2O <=> D-Fructose + D-Glucose (R00801, EC 3.2.1.20, 3.2.1.26). Catalysed by alpha-glucosidase: GWR55_06080; beta-fructofuranosidase: GWR55_03015.
  UDP-glucose <=> alpha,alpha'-Trehalose 6-phosphate. UDP-glucose + alpha-D-Glucose 6-phosphate <=> UDP + alpha,alpha'-Trehalose 6-phosphate (R02737, EC 2.4.1.15). Catalysed by trehalose 6-phosphate synthase/phosphatase: GWR55_04520.
  alpha,alpha'-Trehalose 6-phosphate <=> alpha,alpha-Trehalose. alpha,alpha'-Trehalose 6-phosphate + H2O <=> alpha,alpha-Trehalose + Orthophosphate (R02778, EC 3.1.3.12). Catalysed by trehalose 6-phosphate phosphatase: otsB (GWR55_04525); trehalose 6-phosphate synthase/phosphatase: GWR55_04520.
  (S)-3-Methyl-2-oxopentanoic acid + Enzyme N6-(lipoyl)lysine <=> [Dihydrolipoyllysine-residue (2-methylpropanoyl)transferase] S-(2-methylbutanoyl)dihydrolipoyllysine + CO2 (R04225, EC 1.2.4.4). Catalysed by 2-oxoisovalerate dehydrogenase E1 component: GWR55_03325.
  Prephytoene diphosphate <=> all-trans-Phytoene + Diphosphate (R07270, EC 2.5.1.32). Catalysed by 15-cis-phytoene synthase: GWR55_08000.
  Enzyme N6-(dihydrolipoyl)lysine + NAD+ <=> Enzyme N6-(lipoyl)lysine + NADH + H+ (R07618, EC 1.8.1.4). Catalysed by dihydrolipoyl dehydrogenase: lpdA.

[Other genes on the map]
  plsX (GWR55_17315): phosphate acyltransferase PlsX [K03621; EC 2.3.1.274]
  GWR55_06055: carbon-nitrogen hydrolase [K12251; EC 3.5.1.53]

Name of this pathway: Biosynthesis of secondary metabolites - Edaphobacter sp. 12200R-103
KEGG pathway eda01110

[Modules complete in this genome]
  Valine/isoleucine biosynthesis, pyruvate => valine / 2-oxobutanoate => isoleucine (M00019)
  Shikimate pathway, phosphoenolpyruvate + erythrose-4P => chorismate (M00022)
  Threonine biosynthesis, aspartate => homoserine => threonine (M00018)
  Leucine biosynthesis, 2-oxoisovalerate => 2-oxoisocaproate (M00432)
  dTDP-L-Rha biosynthesis, Glc-1P => dTDP-L-Rha (M00793)
  Ornithine-ammonia cycle (M00978)
